Cardiolipin Biosynthesis CL(13:0/i-13:0/i-14:0/a-21:0) (PW273448)

Organism: Mus musculus
Category: Metabolic
Propagated by homology from PW198948

Reactions among these elements
1. Dihydroxyacetone phosphate + NADH => Glycerol 3-phosphate + NAD; catalysed by Glycerol-3-phosphate dehydrogenase [NAD(+)], cytoplasmic (Gpd1)

Proteins
Glycerol-3-phosphate dehydrogenase [NAD(+)], cytoplasmic (Gpd1, P13707); Glycerol-3-phosphate dehydrogenase [NAD(+)], cytoplasmic (Gpd1, Q5DTS5); 1-Acyl-sn-glycerol-3-phosphate acyltransferase epsilon (Agpat5, Q9D1E8); 1-acyl-sn-glycerol-3-phosphate acyltransferase epsilon (Agpat5, Q8CGN6); Phosphatidate cytidylyltransferase 2 (Cds2, Q99L43); Phosphatidate cytidylyltransferase 2 (Cds2, Q6NSU1); CDP-diacylglycerol--glycerol-3-phosphate 3-phosphatidyltransferase, mitochondrial (Pgs1, Q8BHF7); CDP-diacylglycerol--glycerol-3-phosphate 3-phosphatidyltransferase, mitochondrial (Pgs1, Q8R4R7); Phosphatidylglycerophosphatase and protein-tyrosine phosphatase 1 (Ptpmt1, Q66GT5); Phosphatidylglycerophosphatase and protein-tyrosine phosphatase 1 (Ptpmt1, Q9D622); Glycerol-3-phosphate acyltransferase; Cardiolipin synthase

Genes in the diagram
Gpam, Crls1

Metabolites
CDP-DG(i-14:0/a-21:0); Coenzyme A; Cytidine monophosphate; Cytidine triphosphate; Dihydroxyacetone phosphate; Glycerol 3-phosphate; Hydrogen Ion; Isotridecanoyl-CoA; NAD; NADH; PG(16:0/16:0); Phosphate; Pyrophosphate; Tridecanoyl-CoA; Water

Summary
Cardiolipin (CL) is an important component of the inner mitochondrial membrane where it constitutes about 20% of the total lipid composition. It is essential for the optimal function of numerous enzymes that are involved in mitochondrial energy metabolism (Wikipedia). Cardiolipin biosynthesis occurs mainly in the mitochondria, but there also exists an alternative synthesis route for CDP-diacylglycerol that takes place in the endoplasmic reticulum. This second route may supplement this pathway. All membrane-localized enzymes are coloured dark green in the image. First, dihydroxyacetone phosphate (or glycerone phosphate) from glycolysis is used by the cytosolic enzyme glycerol-3-phosphate dehydrogenase [NAD(+)] to synthesize sn-glycerol 3-phosphate. Second, the mitochondrial outer membrane enzyme glycerol-3-phosphate acyltransferase esterifies an acyl-group to the sn-1 position of sn-glycerol 3-phosphate to form 1-acyl-sn-glycerol 3-phosphate (lysophosphatidic acid or LPA). Third, the enzyme 1-acyl-sn-glycerol-3-phosphate acyltransferase converts LPA into phosphatidic acid (PA or 1,2-diacyl-sn-glycerol 3-phosphate) by esterifying an acyl-group to the sn-2 position of the glycerol backbone. PA is then transferred to the inner mitochondrial membrane to continue cardiolipin synthesis. Fourth, magnesium-dependent phosphatidate cytidylyltransferase catalyzes the conversion of PA into CDP-diacylglycerol. Fifth, CDP-diacylglycerol--glycerol-3-phosphate 3-phosphatidyltransferase synthesizes phosphatidylglycerophosphate (PGP). Sixth, phosphatidylglycerophosphatase and protein-tyrosine phosphatase dephosphorylates PGP to form phosphatidylglycerol (PG). Last, cardiolipin synthase catalyzes the synthesis of cardiolipin by transferring a phosphatidyl group from a second CDP-diacylglycerol to PG. It requires a divalent metal cation cofactor.